One subsystem of Negativibacillus_faecipullorum_corn_gapFilled_adapted (ParkinsonLab/Chicken_microbiome), a genome-scale metabolic model of an organism or community that the file does not name: 22 reactions and 4 genes.

1. ATP:D-fructose-6-phosphate 1-phosphotransferase, EC 2.7.1.11
   ATP + D-fructose-6-phosphate -> H+ + ADP + D-fructose-1,6-bisphosphate  (cytosol)
   Genes: k141_734_1074_2012

2. D-fructose-1,6-bisphosphate D-glyceraldehyde-3-phosphate-lyase (glycerone-phosphate-forming), EC 4.1.2.13, 4.1.2.7
   D-fructose-1,6-bisphosphate <-> Glycerone-phosphate + Glyceraldehyde3-phosphate  (cytosol)
   Genes: k141_937_940_1797

3. Sedoheptulose 1,7-bisphosphate D-glyceraldehyde-3-phosphate-lyase, EC 4.1.2.13, 4.1.2.7
   Sedoheptulose 1,7-bisphosphate <-> Glycerone-phosphate + D-Erythrose4-phosphate  (cytosol)
   Genes: k141_937_940_1797

4. D-Fructose 1-phosphate D-glyceraldehyde-3-phosphate-lyase, EC 4.1.2.13, 4.1.2.7
   D-fructose-1-phosphate <-> Glycerone-phosphate + D-Glyceraldehyde  (cytosol)
   Genes: k141_937_940_1797

5. beta-D-fructose-1,6-bisphosphate D-glyceraldehyde-3-phosphate-lyase (glycerone-phosphate-forming), EC 4.1.2.13, 4.1.2.7
   1,6-di-O-phosphonato-beta-D-fructofuranose <-> Glycerone-phosphate + Glyceraldehyde3-phosphate  (cytosol)
   Genes: k141_937_940_1797

6. D-Glyceraldehyde-3-phosphate:NAD+ oxidoreductase(phosphorylating), EC 1.2.1.12
   Phosphate + NAD + Glyceraldehyde3-phosphate <-> H+ + NADH + 1,3-Bisphospho-D-glycerate  (cytosol)
   Genes: k141_353_1151_2152

7. ATP:3-phospho-D-glycerate 1-phosphotransferase, EC 2.7.2.3
   ATP + 3-Phosphoglycerate <-> ADP + 1,3-Bisphospho-D-glycerate  (cytosol)
   Genes: k141_562_2342_1158

8. CTP:D-fructose-6-phosphate 1-phosphotransferase, EC 2.7.1.11
   CTP + D-fructose-6-phosphate -> H+ + CDP + D-fructose-1,6-bisphosphate  (cytosol)
   Genes: k141_734_1074_2012

9. UTP:D-fructose-6-phosphate 1-phosphotransferase, EC 2.7.1.11
   UTP + D-fructose-6-phosphate -> H+ + UDP + D-fructose-1,6-bisphosphate  (cytosol)
   Genes: k141_734_1074_2012

10. ITP:D-fructose-6-phosphate 1-phosphotransferase, EC 2.7.1.11
   ITP + D-fructose-6-phosphate -> H+ + IDP + D-fructose-1,6-bisphosphate  (cytosol)
   Genes: k141_734_1074_2012

11. ATP:Sedoheptulose 7-phosphate 1-phosphotransferase, EC 2.7.1.11
   ATP + Sedoheptulose7-phosphate -> H+ + ADP + Sedoheptulose 1,7-bisphosphate  (cytosol)
   Genes: k141_734_1074_2012

12. CTP:Sedoheptulose 7-phosphate 1-phosphotransferase, EC 2.7.1.11
   CTP + Sedoheptulose7-phosphate -> H+ + CDP + Sedoheptulose 1,7-bisphosphate  (cytosol)
   Genes: k141_734_1074_2012

13. UTP:Sedoheptulose 7-phosphate 1-phosphotransferase, EC 2.7.1.11
   UTP + Sedoheptulose7-phosphate -> H+ + UDP + Sedoheptulose 1,7-bisphosphate  (cytosol)
   Genes: k141_734_1074_2012

14. ITP:Sedoheptulose 7-phosphate 1-phosphotransferase, EC 2.7.1.11
   ITP + Sedoheptulose7-phosphate -> H+ + IDP + Sedoheptulose 1,7-bisphosphate  (cytosol)
   Genes: k141_734_1074_2012

15. ATP:D-tagatose-6-phosphate 1-phosphotransferase, EC 2.7.1.11
   ATP + D-Tagatose 6-phosphate -> H+ + ADP + D-Tagatose 1,6-biphosphate  (cytosol)
   Genes: k141_734_1074_2012

16. CTP:D-Tagatose 6-phosphate 1-phosphotransferase, EC 2.7.1.11
   CTP + D-Tagatose 6-phosphate -> H+ + CDP + D-Tagatose 1,6-biphosphate  (cytosol)
   Genes: k141_734_1074_2012

17. UTP:D-Tagatose 6-phosphate 1-phosphotransferase, EC 2.7.1.11
   UTP + D-Tagatose 6-phosphate -> H+ + UDP + D-Tagatose 1,6-biphosphate  (cytosol)
   Genes: k141_734_1074_2012

18. ITP:D-Tagatose 6-phosphate 1-phosphotransferase, EC 2.7.1.11
   ITP + D-Tagatose 6-phosphate -> H+ + IDP + D-Tagatose 1,6-biphosphate  (cytosol)
   Genes: k141_734_1074_2012

19. CTP:D-fructose-6-phosphate 1-phosphotransferase, EC 2.7.1.11
   CTP + 6-O-phosphonato-beta-D-fructofuranose -> H+ + CDP + 1,6-di-O-phosphonato-beta-D-fructofuranose  (cytosol)
   Genes: k141_734_1074_2012

20. UTP:D-fructose-6-phosphate 1-phosphotransferase, EC 2.7.1.11
   UTP + 6-O-phosphonato-beta-D-fructofuranose -> H+ + UDP + 1,6-di-O-phosphonato-beta-D-fructofuranose  (cytosol)
   Genes: k141_734_1074_2012

21. ITP:D-fructose-6-phosphate 1-phosphotransferase, EC 2.7.1.11
   ITP + 6-O-phosphonato-beta-D-fructofuranose -> H+ + IDP + 1,6-di-O-phosphonato-beta-D-fructofuranose  (cytosol)
   Genes: k141_734_1074_2012

22. ATP:D-fructose-6-phosphate 1-phosphotransferase, EC 2.7.1.11
   ATP + 6-O-phosphonato-beta-D-fructofuranose -> H+ + ADP + 1,6-di-O-phosphonato-beta-D-fructofuranose  (cytosol)
   Genes: k141_734_1074_2012

Genes: k141_734_1074_2012, k141_353_1151_2152, k141_937_940_1797, k141_562_2342_1158

Subsystem: glycolysis III (from glucose)